Organism: Rattus norvegicus
Category: Metabolic

## Description
A triglyceride (TG, triacylglycerol, TAG, or triacylglyceride) is an ester derived from glycerol and three fatty acids. Triglycerides are the main constituents of body fat in humans and other animals, as well as vegetable fat. They are also present in the blood to enable the bidirectional transference of adipose fat and blood glucose from the liver, and are a major component of human skin oils (Wikipedia). De novo biosynthesis of triglycerides is also known as the phosphatidic acid pathway, and it is mainly associated with the liver and adipose tissue. All membrane-localized enzymes are coloured dark green in the image. First, dihydroxyacetone phosphate (or glycerone phosphate) from glycolysis is used by the cytosolic enzyme glycerol-3-phosphate dehydrogenase [NAD(+)] to synthesize sn-glycerol 3-phosphate. Second, the mitochondrial outer membrane enzyme glycerol-3-phosphate acyltransferase esterifies an acyl-group to the sn-1 position of sn-glycerol 3-phosphate to form 1-acyl-sn-glycerol 3-phosphate (lysophosphatidic acid or LPA). The next three steps are localized to the endoplasmic reticulum membrane. The enzyme 1-acyl-sn-glycerol-3-phosphate acyltransferase converts LPA into phosphatidic acid (1,2-diacyl-sn-glycerol 3-phosphate) by esterifying an acyl-group to the sn-2 position of the glycerol backbone. Next, magnesium-dependent phosphatidate phosphatase catalyzes the conversion of phosphatidic acid into diacylglycerol. Last, the enzyme diacylglycerol O-acyltransferase synthesizes triacylglycerol from diacylglycerol and a fatty acyl-CoA.

## Steps
1. NADH + Dihydroxyacetone phosphate + Hydrogen Ion => NAD + Glycerol 3-phosphate; enzyme: Glycerol-3-phosphate dehydrogenase [NAD(+)], cytoplasmic (Gpd1l)
2. Nonadecanoyl-CoA + Glycerol 3-phosphate => Coenzyme A + LPA(19:0/0:0); enzyme: Glycerol-3-phosphate acyltransferase 2, mitochondrial (Gpat2)
3. Transport: LPA(19:0/0:0) [Mitochondrial Outer Membrane] => LPA(19:0/0:0) [Endoplasmic Reticulum Membrane]
4. Isodocosanoyl-CoA + LPA(19:0/0:0) => Coenzyme A + PA(19:0/i-22:0); enzyme: 1-acylglycerol-3-phosphate O-acyltransferase 1
5. PA(19:0/i-22:0) + Water => DG(19:0/i-22:0/0:0) + Phosphate; enzyme: Lipin 2
6. DG(19:0/i-22:0/0:0) + Tetradecanoyl-CoA => Coenzyme A + TG(19:0/i-22:0/14:0); enzyme: Diacylglycerol O-acyltransferase (Dgat1)

## Linked pathways
Glycolysis via Dihydroxyacetone phosphate

## Proteins
Glycerol-3-phosphate dehydrogenase [NAD(+)] (Gpd1l, D3ZAP9); Glycerol-3-phosphate acyltransferase 2, mitochondrial (Gpat2, D3ZI76); 1-acylglycerol-3-phosphate O-acyltransferase 1; Lipin 2; Diacylglycerol O-acyltransferase 1 (Dgat1, Q9ERM3)

## Metabolites
Coenzyme A; DG(19:0/i-22:0/0:0); Dihydroxyacetone phosphate; Glycerol 3-phosphate; Hydrogen Ion; Isodocosanoyl-CoA; LPA(19:0/0:0); NAD; NADH; Nonadecanoyl-CoA; PA(19:0/i-22:0); Phosphate; TG(19:0/i-22:0/14:0); Tetradecanoyl-CoA; Water

Pathway: De Novo Triacylglycerol Biosynthesis TG(19:0/i-22:0/14:0) (SMP0105341, PW106382)